A KEGG organism pathway
Organism: Macaca thibetana thibetana (Pere David's macaque) (Eukaryotes > Animals > Mammals > Primates) (part 3 of 3)
Genes are placed on KEGG's reference pathway by orthology. The organism may not use every step.

Further reactions:
L-2-Aminoadipate <=> L-2-Aminoadipate 6-semialdehyde. L-2-Aminoadipate 6-semialdehyde + NAD+ + H2O <=> L-2-Aminoadipate + NADH + H+ (R03102, EC 1.2.1.31). Catalysed by aldehyde dehydrogenase family 7 member A1: 126935059, ALDH7A1.
L-2-Aminoadipate <=> L-2-Aminoadipate 6-semialdehyde. L-2-Aminoadipate 6-semialdehyde + NADP+ + H2O <=> L-2-Aminoadipate + NADPH + H+ (R03103, EC 1.2.1.31). Catalysed by aldehyde dehydrogenase family 7 member A1: 126935059, ALDH7A1.
Cephalosporin C <=> (7R)-7-(5-Carboxy-5-oxopentanoyl)aminocephalosporinate. Cephalosporin C + H2O + Oxygen <=> (7R)-7-(5-Carboxy-5-oxopentanoyl)aminocephalosporinate + Ammonia + Hydrogen peroxide (R07400, EC 1.4.3.3). Catalysed by D-amino-acid oxidase: DAO (126931490).
S-Adenosyl-L-methionine <=> S-Adenosylmethioninamine. S-Adenosyl-L-methionine + H+ <=> S-Adenosylmethioninamine + CO2 (R00178, EC 4.1.1.50). Catalysed by S-adenosylmethionine decarboxylase: AMD1 (126953601).
L-Arginine <=> Urea + L-Ornithine. L-Arginine + H2O <=> L-Ornithine + Urea (R00551, EC 3.5.3.1). Catalysed by arginase: ARG1 (126952049), ARG2 (126958652).
L-Arginine <=> L-Citrulline. 2 L-Arginine + 4 Oxygen + 3 NADPH + 3 H+ <=> 2 Nitric oxide + 2 L-Citrulline + 3 NADP+ + 4 H2O (R00557, EC 1.14.13.39). Catalysed by nitric-oxide synthase, brain: NOS1 (126930595); nitric-oxide synthase, inducible: NOS2 (126938749); nitric-oxide synthase, endothelial: NOS3 (126951570).
L-Arginine <=> Agmatine. L-Arginine <=> Agmatine + CO2 (R00566, EC 4.1.1.19). Catalysed by arginine decarboxylase: AZIN2 (126957272).
Propanoyl-CoA <=> (S)-Methylmalonyl-CoA. ATP + Propanoyl-CoA + HCO3- <=> ADP + Orthophosphate + (S)-Methylmalonyl-CoA (R01859, EC 6.4.1.3). Catalysed by propionyl-CoA carboxylase alpha subunit: PCCA (126940198); propionyl-CoA carboxylase beta subunit: PCCB (126948147).
Isocitrate <=> 2-Oxoglutarate. Isocitrate + NAD+ <=> 2-Oxoglutarate + CO2 + NADH + H+ (R00709, EC 1.1.1.41). Catalysed by isocitrate dehydrogenase (NAD+): IDH3A (126960056).
Isocitrate <=> Oxalosuccinate. Isocitrate + NADP+ <=> Oxalosuccinate + NADPH + H+ (R01899, EC 1.1.1.42). Catalysed by isocitrate dehydrogenase: IDH1 (126933092), IDH2 (126958914).
Oxalosuccinate <=> 2-Oxoglutarate. Oxalosuccinate <=> 2-Oxoglutarate + CO2 (R00268, EC 1.1.1.42). Catalysed by isocitrate dehydrogenase: IDH1, IDH2.
(S)-Malate <=> Fumarate. (S)-Malate <=> Fumarate + H2O (R01082, EC 4.2.1.2). Catalysed by fumarate hydratase, class II: FH (126942798).
D-Glucose 1-phosphate <=> alpha-D-Glucose 6-phosphate (R00959, EC 5.4.2.2). Catalysed by phosphoglucomutase: PGM1 (126935012); phosphoglucomutase / phosphopentomutase: PGM2 (126954887).
alpha-D-Glucose 6-phosphate <=> beta-D-Glucose 6-phosphate (R02739, EC 5.3.1.9). Catalysed by glucose-6-phosphate isomerase: 126947316, 126956647.
beta-D-Glucose 6-phosphate <=> D-Glucono-1,5-lactone 6-phosphate. beta-D-Glucose 6-phosphate + NADP+ <=> D-Glucono-1,5-lactone 6-phosphate + NADPH + H+ (R02736, EC 1.1.1.363, 1.1.1.49). Catalysed by glucose-6-phosphate 1-dehydrogenase: G6PD (126945462); hexose-6-phosphate dehydrogenase: H6PD (126952981).
D-Glucono-1,5-lactone 6-phosphate <=> 6-Phospho-D-gluconate. D-Glucono-1,5-lactone 6-phosphate + H2O <=> 6-Phospho-D-gluconate (R02035, EC 3.1.1.31). Catalysed by hexose-6-phosphate dehydrogenase: H6PD.
6-Phospho-D-gluconate <=> D-Ribulose 5-phosphate. 6-Phospho-D-gluconate + NADP+ <=> D-Ribulose 5-phosphate + CO2 + NADPH + H+ (R01528, EC 1.1.1.44). Catalysed by 6-phosphogluconate dehydrogenase: PGD (126953092).
6-Phospho-D-gluconate <=> D-Ribulose 5-phosphate. 6-Phospho-D-gluconate + NAD+ <=> D-Ribulose 5-phosphate + CO2 + NADH + H+ (R10221, EC 1.1.1.343). Catalysed by 6-phosphogluconate dehydrogenase: PGD.
beta-D-Glucose 6-phosphate <=> D-Glucono-1,5-lactone 6-phosphate. beta-D-Glucose 6-phosphate + NAD+ <=> D-Glucono-1,5-lactone 6-phosphate + NADH + H+ (R10907, EC 1.1.1.363). Catalysed by glucose-6-phosphate 1-dehydrogenase: G6PD.
alpha-D-Glucose 6-phosphate <=> beta-D-Fructose 6-phosphate (R02740, EC 5.3.1.9). Catalysed by glucose-6-phosphate isomerase: 126947316, 126956647.
alpha-D-Glucose 6-phosphate <=> D-Fructose 6-phosphate (R13199, EC 5.3.1.9). Catalysed by glucose-6-phosphate isomerase: 126947316, 126956647.
D-Glucose 1-phosphate <=> D-Glucose 6-phosphate (R08639, EC 5.4.2.2). Catalysed by phosphoglucomutase: PGM1.
D-Glucose 6-phosphate <=> D-Glucose. ATP + D-Glucose <=> ADP + D-Glucose 6-phosphate (R00299, EC 2.7.1.1, 2.7.1.2). Catalysed by hexokinase: HK2 (126933978), HK3 (126956315), HK1 (126963159), HKDC1 (126963184); glucokinase: GCK (126950167).
D-Glucono-1,5-lactone <=> D-Gluconic acid. D-Glucono-1,5-lactone + H2O <=> D-Gluconic acid (R01519, EC 3.1.1.17). Catalysed by gluconolactonase: RGN (126945611).
D-Gluconic acid <=> 6-Phospho-D-gluconate. ATP + D-Gluconic acid <=> ADP + 6-Phospho-D-gluconate (R01737, EC 2.7.1.12). Catalysed by gluconokinase: IDNK (126937728).
D-Glucose 6-phosphate <=> D-Glucose. D-Glucose 6-phosphate + H2O <=> D-Glucose + Orthophosphate (R00303, EC 3.1.3.9). Catalysed by glucose-6-phosphatase: G6PC2 (126932332), G6PC1 (126938517), G6PC3 (126938691).
D-Glucose 6-phosphate <=> D-Fructose 6-phosphate (R00771, EC 5.3.1.9). Catalysed by glucose-6-phosphate isomerase: 126947316, 126956647.
D-Glucose 6-phosphate <=> 1D-myo-Inositol 3-phosphate (R07324, EC 5.5.1.4). Catalysed by myo-inositol-1-phosphate synthase: ISYNA1 (126942245).
1D-myo-Inositol 3-phosphate <=> myo-Inositol. 1D-myo-Inositol 3-phosphate + H2O <=> myo-Inositol + Orthophosphate (R01187, EC 3.1.3.25). Catalysed by myo-inositol-1(or 4)-monophosphatase: IMPA2 (126941128), 126961587.
Starch <=> D-Glucose 1-phosphate. Starch + Orthophosphate <=> Amylose + D-Glucose 1-phosphate (R02111, EC 2.4.1.1). Catalysed by glycogen phosphorylase: PYGB (126929290), PYGM (126935557), PYGL (126958501); glycogen debranching enzyme: AGL (126947693).
Starch <=> Maltose + Dextrin. Starch <=> Dextrin + Maltose (R02112, EC 3.2.1.1). Catalysed by alpha-amylase: 126947718, 126947750.
Maltodextrin <=> Maltose. Maltodextrin + H2O <=> Maltose (R11262, EC 3.2.1.1). Catalysed by alpha-amylase: 126947718, 126947750.
alpha,alpha-Trehalose <=> D-Glucose. alpha,alpha-Trehalose + H2O <=> 2 D-Glucose (R00010, EC 3.2.1.28). Catalysed by alpha,alpha-trehalase: TREH (126936046).
Succinate <=> Succinyl-CoA. GTP + Succinate + CoA <=> GDP + Orthophosphate + Succinyl-CoA (R00432, EC 6.2.1.4). Catalysed by succinyl-CoA synthetase alpha subunit: SUCLG1 (126934162); succinyl-CoA synthetase beta subunit: SUCLA2 (126940436), SUCLG2 (126948869).
Succinate <=> Succinyl-CoA. ITP + Succinate + CoA <=> IDP + Orthophosphate + Succinyl-CoA (R00727, EC 6.2.1.4). Catalysed by succinyl-CoA synthetase alpha subunit: SUCLG1; succinyl-CoA synthetase beta subunit: SUCLA2, SUCLG2.
Succinate <=> Fumarate. Quinone + Succinate <=> Hydroquinone + Fumarate (R02164, EC 1.3.5.1). Catalysed by succinate dehydrogenase (ubiquinone) flavoprotein subunit: 126956207, SDHA (126957442); succinate dehydrogenase (ubiquinone) iron-sulfur subunit: SDHB (126955714); succinate dehydrogenase (ubiquinone) cytochrome b560 subunit: SDHC (126936808), 126950253, 126956192, 126961220, 126961462, 126962850; succinate dehydrogenase (ubiquinone) membrane anchor subunit: SDHD (126935807).
L-Threonine <=> 2-Oxobutanoate. L-Threonine <=> 2-Oxobutanoate + Ammonia (R00996, EC 4.3.1.19). Catalysed by L-serine/L-threonine ammonia-lyase: SDSL, SDS.
Fe-coproporphyrin III <=> Coproporphyrin III. Fe-coproporphyrin III + 2 H+ <=> Coproporphyrin III + Fe2+ (R11329, EC 4.99.1.9). Catalysed by protoporphyrin/coproporphyrin ferrochelatase: FECH.
Aminofructose 6-phosphate <=> Iminoerythrose 4-phosphate. Aminofructose 6-phosphate + D-Ribose 5-phosphate <=> Iminoerythrose 4-phosphate + Sedoheptulose 7-phosphate (R06590, EC 2.2.1.1). Catalysed by transketolase: TKTL1, TKT, TKTL2.
Cadaverine <=> 5-Aminopentanal. Cadaverine + H2O + Oxygen <=> 5-Aminopentanal + Ammonia + Hydrogen peroxide (R06740, EC 1.4.3.21). Catalysed by primary-amine oxidase: 126938307, AOC3, AOC2.
AMP <=> ADP. ADP + H2O <=> AMP + Orthophosphate (R00122, EC 3.6.1.5). Catalysed by apyrase: ENTPD8, ENTPD3.
AMP <=> ADP. ATP + AMP <=> 2 ADP (R00127, EC 2.7.4.3). Catalysed by adenylate kinase: AK4 (126936434), AK8 (126936983), AK1 (126937089), 126941135, 126942812, AK2 (126957996), AK7 (126959649), AK5 (126963108); adenylate kinase: AK6 (126956553); adenylate/nucleoside-diphosphate kinase: AK9.
AMP <=> IMP. AMP + H2O <=> IMP + Ammonia (R00181, EC 3.5.4.6). Catalysed by AMP deaminase: AMPD2 (126929361), AMPD1 (126930892), AMPD3 (126935646).
IMP <=> 1-(5'-Phosphoribosyl)-5-formamido-4-imidazolecarboxamide. IMP + H2O <=> 1-(5'-Phosphoribosyl)-5-formamido-4-imidazolecarboxamide (R01127, EC 3.5.4.10). Catalysed by phosphoribosylaminoimidazolecarboxamide formyltransferase / IMP cyclohydrolase: ATIC (126932427), 126948229.
IMP <=> Xanthosine 5'-phosphate. IMP + NAD+ + H2O <=> Xanthosine 5'-phosphate + NADH + H+ (R01130, EC 1.1.1.205). Catalysed by IMP dehydrogenase: 126945314, IMPDH2 (126948662), IMPDH1 (126949778).
Xanthosine 5'-phosphate <=> Xanthine. Xanthosine 5'-phosphate + Diphosphate <=> Xanthine + 5-Phospho-alpha-D-ribose 1-diphosphate (R02142, EC 2.4.2.8). Catalysed by hypoxanthine phosphoribosyltransferase: HPRT1 (126946697).
Xanthosine 5'-phosphate <=> Xanthosine. Xanthosine 5'-phosphate + H2O <=> Xanthosine + Orthophosphate (R02719, EC 3.1.3.5). Catalysed by 5'-nucleotidase: NT5DC4 (126933521), NT5C1B (126934188), NT5M (126938818), NT5C (126939262), NT5C1A (126960090), NT5C2 (126962748); 5'-nucleotidase: NT5E (126952950).
Xanthosine <=> Xanthine. Xanthosine + Orthophosphate <=> Xanthine + alpha-D-Ribose 1-phosphate (R02297, EC 2.4.2.1). Catalysed by purine-nucleoside phosphorylase: 126946828, PNP (126958301).
AMP <=> ADP. Nucleoside triphosphate + AMP <=> NDP + ADP (R00333, EC 2.7.4.10). Catalysed by nucleoside-triphosphate--adenylate kinase: AK3 (126937569).
L-Asparagine <=> L-Aspartate. L-Asparagine + H2O <=> L-Aspartate + Ammonia (R00485, EC 3.5.1.1). Catalysed by L-asparaginase / beta-aspartyl-peptidase: ASRGL1 (126935495).
Sulfate <=> Adenylyl sulfate. ATP + Sulfate <=> Diphosphate + Adenylyl sulfate (R00529, EC 2.7.7.4). Catalysed by 3'-phosphoadenosine 5'-phosphosulfate synthase: PAPSS1 (126954927), PAPSS2 (126963331).
L-Asparagine <=> L-Aspartate. ATP + L-Aspartate + L-Glutamine + H2O <=> AMP + Diphosphate + L-Asparagine + L-Glutamate (R00578, EC 6.3.5.4). Catalysed by asparagine synthase (glutamine-hydrolysing): ASNS (126949950).
N-Acetylornithine <=> L-Ornithine. N-Acetylornithine + H2O <=> Acetate + L-Ornithine (R00669, EC 3.5.1.14). Catalysed by aminoacylase: 126948694, 126948695.
(S)-Lactate <=> Pyruvate. (S)-Lactate + NAD+ <=> Pyruvate + NADH + H+ (R00703, EC 1.1.1.27). Catalysed by L-lactate dehydrogenase: LDHB (126930526), 126933044, LDHAL6A (126934669), LDHA (126934672), LDHC (126934675), 126937679, 126940509, LDHAL6B (126958475), 126963002.
Ethanol <=> Acetaldehyde. Ethanol + NADP+ <=> Acetaldehyde + NADPH + H+ (R00746, EC 1.1.1.2). Catalysed by alcohol dehydrogenase (NADP+): AKR1A1 (126960362).
Ethanol <=> Acetaldehyde. Ethanol + NAD+ <=> Acetaldehyde + NADH + H+ (R00754, EC 1.1.1.1). Catalysed by S-(hydroxymethyl)glutathione dehydrogenase / alcohol dehydrogenase: 126941398, ADH5 (126954777); alcohol dehydrogenase 1/7: 126954774, 126954775, 126954776, ADH7 (126954779); alcohol dehydrogenase 6: ADH6 (126954778).
5-Phosphoribosylamine <=> 5-Phospho-alpha-D-ribose 1-diphosphate. 5-Phosphoribosylamine + Diphosphate + L-Glutamate <=> L-Glutamine + 5-Phospho-alpha-D-ribose 1-diphosphate + H2O (R01072, EC 2.4.2.14). Catalysed by amidophosphoribosyltransferase: PPAT (126955446).
L-Leucine <=> 4-Methyl-2-oxopentanoate. L-Leucine + 2-Oxoglutarate <=> 4-Methyl-2-oxopentanoate + L-Glutamate (R01090, EC 2.6.1.42). Catalysed by branched-chain amino acid aminotransferase: BCAT1, BCAT2.
Butanoyl-CoA <=> Crotonoyl-CoA. Butanoyl-CoA + FAD <=> FADH2 + Crotonoyl-CoA (R01175, EC 1.3.3.6, 1.3.8.1, 1.3.8.7). Catalysed by acyl-CoA oxidase: ACOX1, ACOX3; butyryl-CoA dehydrogenase: ACADS (126930641); acyl-CoA dehydrogenase: ACADM (126963123); short-chain 2-methylacyl-CoA dehydrogenase: ACADSB (126963259).
alpha-D-Glucose <=> beta-D-Glucose (R01602, EC 5.1.3.3). Catalysed by aldose 1-epimerase: GALM (126933558).
beta-D-Glucose <=> beta-D-Glucose 6-phosphate. ATP + beta-D-Glucose <=> ADP + beta-D-Glucose 6-phosphate (R01600, EC 2.7.1.1, 2.7.1.2). Catalysed by hexokinase: HK2, HK3, HK1, HKDC1; glucokinase: GCK.
beta-D-Glucose <=> beta-D-Glucose 6-phosphate. beta-D-Glucose + ADP <=> beta-D-Glucose 6-phosphate + AMP (R09086, EC 2.7.1.147). Catalysed by ADP-dependent glucokinase: ADPGK (126958150).
alpha-D-Glucose <=> alpha-D-Glucose 6-phosphate. ATP + alpha-D-Glucose <=> ADP + alpha-D-Glucose 6-phosphate (R01786, EC 2.7.1.1, 2.7.1.2). Catalysed by hexokinase: HK2, HK3, HK1, HKDC1; glucokinase: GCK.
(S)-3-Hydroxybutanoyl-CoA <=> Acetoacetyl-CoA. (S)-3-Hydroxybutanoyl-CoA + NAD+ <=> Acetoacetyl-CoA + NADH + H+ (R01975, EC 1.1.1.35). Catalysed by 3-hydroxyacyl-CoA dehydrogenase: HADH (126954941); enoyl-CoA hydratase / 3-hydroxyacyl-CoA dehydrogenase / 3,2-trans-enoyl-CoA isomerase: EHHADH (126948446).
2-Hexaprenyl-3-methyl-5-hydroxy-6-methoxy-1,4-benzoquinone <=> Ubiquinone-6. 2-Hexaprenyl-3-methyl-5-hydroxy-6-methoxy-1,4-benzoquinone + S-Adenosyl-L-methionine <=> Ubiquinone-6 + S-Adenosyl-L-homocysteine (R02175, EC 2.1.1.64). Catalysed by polyprenyldihydroxybenzoate methyltransferase / 3-demethylubiquinol 3-O-methyltransferase: COQ3.
Bilirubin <=> Bilirubin beta-diglucuronide. 2 UDP-glucuronate + Bilirubin <=> 2 UDP + Bilirubin beta-diglucuronide (R02389, EC 2.4.1.17). Catalysed by glucuronosyltransferase: 126932167, 126933130, 126933131, UGT2A1 (126955122), 126955126, 126955127, 126955129, UGT2B4 (126955130), UGT2A3 (126955131).
Bilirubin beta-diglucuronide <=> D-Urobilinogen. Bilirubin beta-diglucuronide + 2 H2O + 3 Reduced acceptor <=> D-Urobilinogen + 2 D-Glucuronate + 3 Acceptor (R04979, EC 3.2.1.31). Catalysed by beta-glucuronidase: GUSB (126950295).
Bilirubin <=> Biliverdin. Bilirubin + NAD+ <=> Biliverdin + NADH + H+ (R02391, EC 1.3.1.24). Catalysed by biliverdin reductase: BLVRA (126950173); biliverdin reductase / flavin reductase: BLVRB (126942092).
Bilirubin <=> Biliverdin. Bilirubin + NADP+ <=> Biliverdin + NADPH + H+ (R02393, EC 1.3.1.24). Catalysed by biliverdin reductase: BLVRA; biliverdin reductase / flavin reductase: BLVRB.
Prunasin <=> Mandelonitrile. Prunasin + H2O <=> Mandelonitrile + D-Glucose (R02558, EC 3.2.1.21). Catalysed by beta-glucosidase: 126954991.
Long-chain acyl-CoA <=> Long-chain fatty acid. Long-chain acyl-CoA + H2O <=> Long-chain fatty acid + CoA (R09450, EC 3.1.2.2). Catalysed by acyl-coenzyme A thioesterase 1/2/4: 126959533, ACOT4 (126959538); acyl-coenzyme A thioesterase THEM4: THEM4 (126934473); acyl-coenzyme A thioesterase 7: ACOT7 (126952575); acyl-coenzyme A thioesterase THEM5: THEM5 (126952598).
Prunasin <=> Amygdalin. Prunasin + D-Glucose <=> Amygdalin + H2O (R02985, EC 3.2.1.21). Catalysed by beta-glucosidase: 126954991.
(S)-3-Hydroxybutanoyl-CoA <=> Crotonoyl-CoA. (S)-3-Hydroxybutanoyl-CoA <=> Crotonoyl-CoA + H2O (R03026, EC 4.2.1.17). Catalysed by enoyl-CoA hydratase: ECHS1 (126963306); enoyl-CoA hydratase / 3-hydroxyacyl-CoA dehydrogenase / 3,2-trans-enoyl-CoA isomerase: EHHADH; enoyl-CoA hydratase / long-chain 3-hydroxyacyl-CoA dehydrogenase: HADHA (126933649).
(S)-2-Methylbutanoyl-CoA <=> 2-Methylbut-2-enoyl-CoA. (S)-2-Methylbutanoyl-CoA + Acceptor <=> 2-Methylbut-2-enoyl-CoA + Reduced acceptor (R03172, EC 1.3.8.1, 1.3.8.5, 1.3.8.7). Catalysed by butyryl-CoA dehydrogenase: ACADS; acyl-CoA dehydrogenase: ACADM; short-chain 2-methylacyl-CoA dehydrogenase: ACADSB.
Links (S)-2-Methylbutanoyl-CoA and CoA. (S)-2-Methylbutanoyl-CoA + Enzyme N6-(dihydrolipoyl)lysine <=> CoA + [Dihydrolipoyllysine-residue (2-methylpropanoyl)transferase] S-(2-methylbutanoyl)dihydrolipoyllysine (R03174, EC 2.3.1.168). Catalysed by 2-oxoisovalerate dehydrogenase E2 component (dihydrolipoyl transacylase): DBT (126929057).
Lathosterol <=> 5alpha-Cholest-8-en-3beta-ol (R03353, EC 5.3.3.5). Catalysed by cholestenol Delta-isomerase: 126933713, EBP, 126963254.
Calcidiol <=> Vitamin D3. Calcidiol + [Oxidized NADPH---hemoprotein reductase] + H2O <=> Vitamin D3 + [Reduced NADPH---hemoprotein reductase] + Oxygen (R03611, EC 1.14.14.24). Catalysed by vitamin D 25-hydroxylase: 126936604.
5-Phosphoribosylamine <=> 5'-Phosphoribosylglycinamide. ATP + 5-Phosphoribosylamine + Glycine <=> ADP + Orthophosphate + 5'-Phosphoribosylglycinamide (R04144, EC 6.3.4.13). Catalysed by phosphoribosylamine--glycine ligase / phosphoribosylglycinamide formyltransferase / phosphoribosylformylglycinamidine cyclo-ligase: GART (126951660).
5'-Phosphoribosylglycinamide <=> 5'-Phosphoribosyl-N-formylglycinamide. 10-Formyltetrahydrofolate + 5'-Phosphoribosylglycinamide <=> Tetrahydrofolate + 5'-Phosphoribosyl-N-formylglycinamide (R04325, EC 2.1.2.2). Catalysed by phosphoribosylamine--glycine ligase / phosphoribosylglycinamide formyltransferase / phosphoribosylformylglycinamidine cyclo-ligase: GART.
5'-Phosphoribosyl-N-formylglycinamide <=> 2-(Formamido)-N1-(5'-phosphoribosyl)acetamidine. ATP + 5'-Phosphoribosyl-N-formylglycinamide + L-Glutamine + H2O <=> ADP + Orthophosphate + 2-(Formamido)-N1-(5'-phosphoribosyl)acetamidine + L-Glutamate (R04463, EC 6.3.5.3). Catalysed by phosphoribosylformylglycinamidine synthase: PFAS (126939652).
2-(Formamido)-N1-(5'-phosphoribosyl)acetamidine <=> Aminoimidazole ribotide. ATP + 2-(Formamido)-N1-(5'-phosphoribosyl)acetamidine <=> ADP + Orthophosphate + Aminoimidazole ribotide (R04208, EC 6.3.3.1). Catalysed by phosphoribosylamine--glycine ligase / phosphoribosylglycinamide formyltransferase / phosphoribosylformylglycinamidine cyclo-ligase: GART.
1-(5-Phospho-D-ribosyl)-5-amino-4-imidazolecarboxylate <=> Aminoimidazole ribotide. 1-(5-Phospho-D-ribosyl)-5-amino-4-imidazolecarboxylate <=> Aminoimidazole ribotide + CO2 (R04209, EC 4.1.1.21). Catalysed by phosphoribosylaminoimidazole carboxylase / phosphoribosylaminoimidazole-succinocarboxamide synthase: PAICS (126955444).
1-(5-Phospho-D-ribosyl)-5-amino-4-imidazolecarboxylate <=> 1-(5'-Phosphoribosyl)-5-amino-4-(N-succinocarboxamide)-imidazole. ATP + 1-(5-Phospho-D-ribosyl)-5-amino-4-imidazolecarboxylate + L-Aspartate <=> ADP + Orthophosphate + 1-(5'-Phosphoribosyl)-5-amino-4-(N-succinocarboxamide)-imidazole (R04591, EC 6.3.2.6). Catalysed by phosphoribosylaminoimidazole carboxylase / phosphoribosylaminoimidazole-succinocarboxamide synthase: PAICS.
1-(5'-Phosphoribosyl)-5-amino-4-(N-succinocarboxamide)-imidazole <=> 1-(5'-Phosphoribosyl)-5-amino-4-imidazolecarboxamide. 1-(5'-Phosphoribosyl)-5-amino-4-(N-succinocarboxamide)-imidazole <=> Fumarate + 1-(5'-Phosphoribosyl)-5-amino-4-imidazolecarboxamide (R04559, EC 4.3.2.2). Catalysed by adenylosuccinate lyase: ADSL (126963600).
1-(5'-Phosphoribosyl)-5-amino-4-imidazolecarboxamide <=> 1-(5'-Phosphoribosyl)-5-formamido-4-imidazolecarboxamide. 10-Formyltetrahydrofolate + 1-(5'-Phosphoribosyl)-5-amino-4-imidazolecarboxamide <=> Tetrahydrofolate + 1-(5'-Phosphoribosyl)-5-formamido-4-imidazolecarboxamide (R04560, EC 2.1.2.3). Catalysed by phosphoribosylaminoimidazolecarboxamide formyltransferase / IMP cyclohydrolase: ATIC, 126948229.
(2S,3S)-3-Hydroxy-2-methylbutanoyl-CoA <=> 2-Methylacetoacetyl-CoA. (2S,3S)-3-Hydroxy-2-methylbutanoyl-CoA + NAD+ <=> 2-Methylacetoacetyl-CoA + NADH + H+ (R04203, EC 1.1.1.178, 1.1.1.35). Catalysed by 3-hydroxyacyl-CoA dehydrogenase: HADH; enoyl-CoA hydratase / 3-hydroxyacyl-CoA dehydrogenase / 3,2-trans-enoyl-CoA isomerase: EHHADH; 3-hydroxyacyl-CoA dehydrogenase / 3-hydroxy-2-methylbutyryl-CoA dehydrogenase: HSD17B10 (126946552).
(2S,3S)-3-Hydroxy-2-methylbutanoyl-CoA <=> 2-Methylbut-2-enoyl-CoA. (2S,3S)-3-Hydroxy-2-methylbutanoyl-CoA <=> 2-Methylbut-2-enoyl-CoA + H2O (R04204, EC 4.2.1.17). Catalysed by enoyl-CoA hydratase: ECHS1; enoyl-CoA hydratase / 3-hydroxyacyl-CoA dehydrogenase / 3,2-trans-enoyl-CoA isomerase: EHHADH; enoyl-CoA hydratase / long-chain 3-hydroxyacyl-CoA dehydrogenase: HADHA.
Lathosterol <=> 7-Dehydrocholesterol. Lathosterol + 2 Ferrocytochrome b5 + Oxygen + 2 H+ <=> 7-Dehydrocholesterol + 2 Ferricytochrome b5 + 2 H2O (R07215, EC 1.14.19.20). Catalysed by Delta7-sterol 5-desaturase: SC5D.
1,7-Dimethylxanthine <=> Caffeine. Caffeine + NADPH + Oxygen + H+ <=> 1,7-Dimethylxanthine + NADP+ + Formaldehyde + H2O (R07939, EC 1.14.14.1). Catalysed by cytochrome P450 family 1 subfamily A2: 126959999.
1,7-Dimethylxanthine <=> 5-Acetylamino-6-formylamino-3-methyluracil (R07940, EC 2.3.1.5). Catalysed by arylamine N-acetyltransferase: NAT1 (126961452), 126961453.
1,7-Dimethylxanthine <=> 1,7-Dimethyluric acid. 1,7-Dimethylxanthine + Oxygen + H2O <=> 1,7-Dimethyluric acid + Hydrogen peroxide (R07977, EC 1.17.3.2). Catalysed by xanthine dehydrogenase/oxidase: XDH (126933515).
alpha-D-Glucose <=> alpha-D-Glucose 6-phosphate. alpha-D-Glucose + ADP <=> alpha-D-Glucose 6-phosphate + AMP (R09085, EC 2.7.1.147). Catalysed by ADP-dependent glucokinase: ADPGK.
Very-long-chain (3R)-3-hydroxyacyl-CoA <=> Very-long-chain 3-oxoacyl-CoA. Very-long-chain (3R)-3-hydroxyacyl-CoA + NADP+ <=> Very-long-chain 3-oxoacyl-CoA + NADPH + H+ (R10826, EC 1.1.1.330). Catalysed by 17beta-estradiol 17-dehydrogenase / very-long-chain 3-oxoacyl-CoA reductase: HSD17B12 (126935987).
Very-long-chain (3R)-3-hydroxyacyl-CoA <=> Very-long-chain trans-2,3-dehydroacyl-CoA. Very-long-chain (3R)-3-hydroxyacyl-CoA <=> Very-long-chain trans-2,3-dehydroacyl-CoA + H2O (R10827, EC 4.2.1.134). Catalysed by very-long-chain (3R)-3-hydroxyacyl-CoA dehydratase: HACD4 (126937701), HACD2 (126949180), HACD3 (126957979), HACD1 (126963242).
Very-long-chain trans-2,3-dehydroacyl-CoA <=> Very-long-chain acyl-CoA. Very-long-chain acyl-CoA + NADP+ <=> Very-long-chain trans-2,3-dehydroacyl-CoA + NADPH + H+ (R10828, EC 1.3.1.93). Catalysed by very-long-chain enoyl-CoA reductase: TECR (126942432).
UDP-glucose <=> D-Glucose 1-phosphate. UDP-glucose + H2O <=> UMP + D-Glucose 1-phosphate (R00287, EC 3.6.1.9). Catalysed by ectonucleotide pyrophosphatase/phosphodiesterase family member 1/3: ENPP1 (126952044), ENPP3 (126952045).
UDP-glucose <=> D-Glucose 1-phosphate. UTP + D-Glucose 1-phosphate <=> Diphosphate + UDP-glucose (R00289, EC 2.7.7.9). Catalysed by UTP--glucose-1-phosphate uridylyltransferase: UGP2 (126933601).
UDP-glucose <=> Amylose. UDP-glucose + Amylose <=> UDP + Amylose (R00292, EC 2.4.1.11). Catalysed by glycogen synthase: GYS2 (126930517), GYS1 (126943552).
D-Fructose <=> D-Fructose 6-phosphate. ATP + D-Fructose <=> ADP + D-Fructose 6-phosphate (R00760, EC 2.7.1.1). Catalysed by hexokinase: HK2, HK3, HK1, HKDC1.
Sucrose <=> D-Fructose. Sucrose + H2O <=> D-Fructose + D-Glucose (R00801, EC 3.2.1.10, 3.2.1.20, 3.2.1.48). Catalysed by sucrase-isomaltase: SI (126947525); maltase-glucoamylase: MGAM (126949627); lysosomal alpha-glucosidase: GAA (126939169); neutral alpha-glucosidase C: GANC (126959803).
(S)-3-Methyl-2-oxopentanoic acid + Enzyme N6-(lipoyl)lysine <=> [Dihydrolipoyllysine-residue (2-methylpropanoyl)transferase] S-(2-methylbutanoyl)dihydrolipoyllysine + CO2 (R04225, EC 1.2.4.4). Catalysed by 2-oxoisovalerate dehydrogenase E1 component subunit alpha: BCKDHA (126941766); 2-oxoisovalerate dehydrogenase E1 component subunit beta: BCKDHB (126953901).
Episterol + 2 Ferrocytochrome b5 + Oxygen + 2 H+ <=> 5,7,24(28)-Ergostatrienol + 2 Ferricytochrome b5 + 2 H2O (R07505). Catalysed by Delta7-sterol 5-desaturase: SC5D.
Enzyme N6-(dihydrolipoyl)lysine + NAD+ <=> Enzyme N6-(lipoyl)lysine + NADH + H+ (R07618, EC 1.8.1.4). Catalysed by dihydrolipoyl dehydrogenase: DLD.

Other genes on the map:
PDHX (126936309): dihydrolipoamide dehydrogenase-binding protein of pyruvate dehydrogenase complex [K13997]
BPNT2 (126961726): Golgi-resident PAP phosphatase [K15759; EC 3.1.3.7]

This pathway is Biosynthesis of secondary metabolites - Macaca thibetana thibetana (Pere David's macaque).
KEGG pathway mthb01110

Modules complete in this genome:
C10-C20 isoprenoid biosynthesis, non-plant eukaryotes (M00367)
